metacyc_16_0_correct_with_REVERSE (sthiele/pyasp): phenylphenalenone biosynthesis
Organism: an organism or community that the file does not name
7 reactions.
The model file names no subsystems; reactions are grouped by the subsystem or pathway that their identifiers have in BiGG, VMH, KEGG or MetaCyc, so a group may be only a fragment of its pathway.

1. RXN-11254
   p-coumaroyldiketide-CoA: C32H40N7O19P3S => p-coumaroyldiketide: C11H9O4 + coenzyme A: C21H32N7O16P3S  (CCO-CYTOSOL)

2. RXN-11255
   H+: H + (E)-cinnamoyl-CoA: C30H38N7O17P3S + p-coumaroyldiketide: C11H9O4 => (1E,6E)-1-(4-hydroxyphenyl)-7-phenylhepta-1,6-diene-3,5-dione: C19H16O3 + coenzyme A: C21H32N7O16P3S + CO2: CO2  (CCO-CYTOSOL)

3. RXN-11253
   (1E,6E)-1-(4-hydroxyphenyl)-7-phenylhepta-1,6-diene-3,5-dione: C19H16O3 + 2 a reduced electron acceptor: => (4E,6E)-1-(4-hydroxyphenyl)-7-phenylhepta-4,6-dien-3-one: C19H18O2 + H2O: H2O + 2 an oxidized electron acceptor:  (CCO-CYTOSOL)

4. RXN-11251
   (4E,6E)-1-(4-hydroxyphenyl)-7-phenylhepta-4,6-dien-3-one: C19H18O2 => 1-phenyl-7-(3,4-dihydroxyphenyl)-hepta-1,3-dien-5-one: C19H18O3  (CCO-CYTOSOL)

5. RXN-11247
   1-phenyl-7-(3,4-dihydroxyphenyl)-hepta-1,3-dien-5-one: C19H18O3 => lachnanthocarpone: C19H12O3  (CCO-CYTOSOL)

6. RXN-11248
   lachnanthocarpone: C19H12O3 => anigorufone: C19H11O2  (CCO-CYTOSOL)

7. RXN-11256
   anigorufone: C19H11O2 => methoxyanigorufone: C20H14O2  (CCO-CYTOSOL)